One subsystem of Oscillatoria-nigro-viridis (paromita98/RECONSTRUCTION-OF-GENOME-SCALE-METABOLIC-MODEL), a genome-scale metabolic model of an organism or community that the file does not name: 8 reactions and 4 genes.

reaction | equation | compartment | EC | gene rule | PMID
(S)-malate:NAD+ oxidoreductase | NAD + L-Malate ⇌ H+ + NADH + Oxaloacetate | cytosol | 1.1.1.37 | NC_019729_1_5493174_5493995 | -
(S)-malate hydro-lyase (fumarate-forming) | L-Malate ⇌ H2O + Fumarate | cytosol | 4.2.1.2 | NC_019729_1_2563492_2564862 | -
fumarate reductase | Fumarate + Menaquinol 8 → Succinate + Menaquinone 8 | cytosol | 1.3.5.1 | - | -
succinate dehydrogenase (menaquinol 7:0 proton) | Fumarate [cytosol] + mql7 [extracellular space] ⇌ Succinate [cytosol] + Menaquinone 7 [extracellular space] | several | 1.3.5.1 | - | -
fumarate reductase | Fumarate + 2-Demethylmenaquinol 8 → Succinate + 2-Demethylmenaquinone 8 | cytosol | 1.3.5.1 | - | -
fumarate reductase | Fumarate + Menaquinol6 → Succinate + Menaquinone6 | cytosol | 1.3.5.1, 1.3.5.4 | NC_019729_1_5674819_5676423 | -
succinate dehydrogenase (methylmenaquinol 7: 0proton) | Fumarate [cytosol] + methymenaquinol 7 [extracellular space] → Succinate [cytosol] + methylmenaquinone 7 [extracellular space] | several | 1.3.5.1 | - | -
methylmalonyl-CoA carboxy-lyase | H+ + L-methylmalonyl-CoA → CO2 + Propionyl-CoA | cytosol | 4.1.1.9 | NC_019729_1_2585666_2584452 | -

Subsystem: PWY-8086-GS